One subsystem of gapfilled_cpd15560_c0 (C-CoMP-STC/GEM-mit1002), a genome-scale metabolic model of an organism or community that the file does not name: 11 reactions and 12 genes.
The model file names no subsystems; reactions are grouped by the subsystem or pathway that their identifiers have in BiGG, VMH, KEGG or MetaCyc, so a group may be only a fragment of its pathway.

reaction | equation | compartment | EC | gene rule | PMID
L-Tyrosine:2-oxoglutarate aminotransferase | 2-Oxoglutarate + L-Tyrosine <-> L-Glutamate + p-hydroxyphenylpyruvate | cytosol | 2.6.1.1, 2.6.1.5, 2.6.1.57 | 2548 or 2073 or 2183 | -
4-Hydroxyphenylpyruvate:oxygen oxidoreductase (hydroxylating,decarboxylating) | O2 + p-hydroxyphenylpyruvate -> CO2 + Homogentisate | cytosol | 1.13.11.27 | 1490 | -
chorismate pyruvate-lyase (4-hydroxybenzoate-forming) | Chorismate -> Pyruvate + 4-Hydroxybenzoate | cytosol | 4.1.3.40 | 64 | -
solanesyl-diphosphate:4-hydroxybenzoate nonaprenyltransferase | 4-Hydroxybenzoate + Solanesyl diphosphate -> PPi + H+ + Nonaprenyl-4-hydroxybenzoate | cytosol | 2.5.1.39 | 65 | -
all-trans-octaprenyl-diphosphate:4-hydroxybenzoate 3-octaprenyltransferase | 4-Hydroxybenzoate + Farnesylfarnesylgeraniol -> PPi + H+ + 3-Octaprenyl-4-hydroxybenzoate | cytosol | 2.5.1.-, 2.5.1.39 | 65 | -
3-octaprenyl-4-hydroxybenzoate carboxy-lyase | H+ + 3-Octaprenyl-4-hydroxybenzoate -> CO2 + 2-Octaprenylphenol | cytosol | 4.1.1.- | 3497 | -
rxn03394 | NADPH + O2 + H+ + 2-Octaprenylphenol -> H2O + NADP + 2-Octaprenyl-6-hydroxyphenol | cytosol | 1.14.13.- | 2881 | -
S-adenosyl-L-methionine:3-(all-trans-octaprenyl)benzene-1,2-diol 2-O-methyltransferase | S-Adenosyl-L-methionine + 2-Octaprenyl-6-hydroxyphenol <-> S-Adenosyl-homocysteine + H+ + 2-Octaprenyl-6-methoxyphenol | cytosol | 2.1.1.222 | 3656 or 2109 or 3656 or 2109 | -
3-demethylubiquinone-9 3-o-methyltransferase | S-Adenosyl-L-methionine + 2-Octaprenyl-3-methyl-5-hydroxy-6-methoxy-1,4-benzoquinone <-> S-Adenosyl-homocysteine + H+ + Ubiquinone-8 | cytosol | 2.1.1.64 | 3656 or 2109 or 3656 or 2109 | -
rxn03396 | NADPH + O2 + 2-Octaprenyl-6-methoxyphenol -> H2O + NADP + H+ + 2-Octaprenyl-6-methoxy-1,4-benzoquinone | cytosol | 1.14.13.- | 2882 | -
2-Octaprenyl-3-methyl-6-methoxy-1,4-benzoquinone ,NADPH2:oxygen oxidoreductase | NADPH + O2 + H+ + 2-Octaprenyl-3-methyl-6-methoxy-1,4-benzoquinone -> H2O + NADP + 2-Octaprenyl-3-methyl-5-hydroxy-6-methoxy-1,4-benzoquinone | cytosol | 1.14.13.- | 1428 | -

Subsystem: Ubiquinone and other terpenoid-quinone biosynthesis